Biotin metabolism in Homo sapiens
Subsystem of Generic genome-scale metabolic model of Homo sapiens (WalhoutLab/eFPA), a genome-scale metabolic model of Homo sapiens. It holds 14 reactions and 4 genes.

1. HMR_7662, EC 3.5.1.12
   biocytin + H2O -> biotin + lysine  (nucleus)
   Genes: BTD

2. HMR_7663, EC 3.5.1.12
   biocytin + H2O -> biotin + lysine  (extracellular)
   Genes: BTD

3. HMR_7661, EC 3.5.1.12
   biocytin + H2O -> biotin + lysine  (cytosol)
   Genes: BTD

4. HMR_7668, EC 6.3.4.9, 6.3.4.10, 6.3.4.11, 6.3.4.15
   ATP + biotin + H+ -> biotinyl-5-AMP + PPi  (cytosol)
   Genes: HLCS

5. HMR_7670, EC 6.3.4.9, 6.3.4.10, 6.3.4.11, 6.3.4.15
   apoC-lys + biotinyl-5-AMP -> AMP + apoC-lys_btn + H+  (cytosol)
   Genes: HLCS

6. HMR_7671, EC 3.4.-.-
   apoC-lys_btn + H2O -> m00185c[c] + biocytin  (cytosol)

7. HMR_7669
   m00185c[c] + lysine -> apoC-lys + H+ + H2O  (cytosol)

8. HMR_7672, EC 6.3.4.14
   apoC-lys_btn + ATP + HCO3- -> ADP + carboxybiotin-carboxyl-carrier + H+ + Pi  (cytosol)
   Genes: ACACB or ACACA

9. HMR_7673, EC 6.4.1.2
   acetyl-CoA + carboxybiotin-carboxyl-carrier -> apoC-lys_btn + malonyl-CoA  (cytosol)
   Genes: ACACB or ACACA

10. Apocarboxylase Formation, Mitochondrial
   lysine + m00185m[m] -> H+ + H2O + apoC-lys  (mitochondria)

11. Holocarboxylase Synthestase (Biotin Protein Ligase), Mitochondrial, EC 3.5.1.12
   apoC-lys + biotinyl-5-AMP -> AMP + H+ + apoC-lys_btn  (mitochondria)
   Genes: HLCS

12. Proteolysis of ApoC-Lys-Biotin, Mitochondrial
   H2O + apoC-lys_btn -> m00185m[m] + biocytin  (mitochondria)

13. Biotinidase (Biotin), Mitochondrial, EC 3.5.1.12
   H2O + biocytin -> lysine + biotin  (mitochondria)
   Genes: BTD
   Evidence: PMID 12459313, 15059618

14. Biotin-[Acetyl Coenzyme A-Carboxylase] Ligase, Mitochondrial, EC 6.3.4.15
   ATP + H+ + biotin -> PPi + biotinyl-5-AMP  (mitochondria)
   Genes: HLCS
   Evidence: PMID 12459313, 7842009